E. coli iJR904 (bioasp/meneco-pp): Tyrosine, Tryptophan, and Phenylalanine Metabolism
Organism: an organism or community that the file does not name
19 reactions.
The model file names no subsystems; reactions are grouped by the subsystem or pathway that their identifiers have in BiGG, VMH, KEGG or MetaCyc, so a group may be only a fragment of its pathway.

1. 3-deoxy-D-arabino-heptulosonate 7-phosphate synthetase (DDPA), EC 2.5.1.54
   D-Erythrose 4-phosphate + H2O + Phosphoenolpyruvate -> Phosphate + 2-Dehydro-3-deoxy-D-arabino-heptonate 7-phosphate  (cytosol)

2. 3-dehydroquinate synthase (DHQS), EC 4.2.3.4
   2-Dehydro-3-deoxy-D-arabino-heptonate 7-phosphate -> Phosphate + 3-Dehydroquinate  (cytosol)

3. Phenylalanine transaminase (PHETA1), EC 2.6.1.1, 2.6.1.5, 2.6.1.57
   2-Oxoglutarate + phe-L <-> glu-L + Phenylpyruvate  (cytosol)

4. Tyrosine transaminase (TYRTA), EC 2.6.1.1, 2.6.1.5, 2.6.1.57
   2-Oxoglutarate + tyr-L <-> glu-L + 3-(4-Hydroxyphenyl)pyruvate  (cytosol)

5. Shikimate dehydrogenase (SHK3Dr), EC 1.1.1.25, 1.1.1.282
   3-Dehydroshikimate + H+ + Nicotinamide adenine dinucleotide phosphate - reduced <-> Shikimate + Nicotinamide adenine dinucleotide phosphate  (cytosol)

6. Shikimate kinase (SHKK), EC 2.7.1.71
   ATP C10H12N5O13P3 + Shikimate -> ADP C10H12N5O10P2 + H+ + Shikimate 5-phosphate  (cytosol)

7. 3-phosphoshikimate 1-carboxyvinyltransferase (PSCVT), EC 2.5.1.19
   Phosphoenolpyruvate + Shikimate 5-phosphate <-> Phosphate + 5-O-(1-Carboxyvinyl)-3-phosphoshikimate  (cytosol)

8. Chorismate synthase (CHORS), EC 4.2.3.5
   5-O-(1-Carboxyvinyl)-3-phosphoshikimate -> Phosphate + Chorismate  (cytosol)

9. Anthranilate synthase (ANS), EC 4.1.3.27
   Chorismate + gln-L -> Pyruvate + H+ + glu-L + Anthranilate  (cytosol)

10. Anthranilate phosphoribosyltransferase (ANPRT), EC 2.4.2.18
   Anthranilate + 5-Phospho-alpha-D-ribose 1-diphosphate -> N-(5-Phospho-D-ribosyl)anthranilate + Diphosphate  (cytosol)

11. Phosphoribosylanthranilate isomerase (irreversible) (PRAIi), EC 5.3.1.24
   N-(5-Phospho-D-ribosyl)anthranilate -> 1-(2-Carboxyphenylamino)-1-deoxy-D-ribulose 5-phosphate  (cytosol)

12. Indole-3-glycerol-phosphate synthase (IGPS), EC 4.1.1.48
   1-(2-Carboxyphenylamino)-1-deoxy-D-ribulose 5-phosphate + H+ -> CO2 + C'-(3-Indolyl)-glycerol 3-phosphate + H2O  (cytosol)

13. Tryptophan synthase (indoleglycerol phosphate) (TRPS1), EC 4.2.1.20
   C'-(3-Indolyl)-glycerol 3-phosphate + ser-L -> trp-L + H2O + Glyceraldehyde 3-phosphate  (cytosol)

14. Tryptophanase (L-tryptophan) (TRPAS2), EC 4.1.99.1
   H2O + trp-L <-> Pyruvate + Indole + Ammonium  (cytosol)

15. Tryptophan synthase (indole) (TRPS2), EC 4.2.1.122, 4.2.1.20
   Indole + ser-L -> trp-L + H2O  (cytosol)

16. Tryptophan synthase (indoleglycerol phosphate) (TRPS3), EC 4.1.2.8, 4.2.1.20
   C'-(3-Indolyl)-glycerol 3-phosphate -> Indole + Glyceraldehyde 3-phosphate  (cytosol)

17. Chorismate mutase (CHORM), EC 5.4.99.5
   Chorismate -> Prephenate  (cytosol)

18. Prephenate dehydrogenase (PPND), EC 1.3.1.12
   Nicotinamide adenine dinucleotide + Prephenate -> CO2 + Nicotinamide adenine dinucleotide - reduced + 3-(4-Hydroxyphenyl)pyruvate  (cytosol)

19. Prephenate dehydratase (PPNDH), EC 4.2.1.51, 4.2.1.91
   H+ + Prephenate -> CO2 + Phenylpyruvate + H2O  (cytosol)